DBVPG1373 (cdanielmachado/yeast_36_strains): Fatty acid biosynthesis
Organism: Saccharomyces cerevisiae S288C
24 reactions and 12 genes.
The model file names no subsystems; reactions are grouped by the subsystem or pathway that their identifiers have in BiGG, VMH, KEGG or MetaCyc, so a group may be only a fragment of its pathway.

1. Myristicoyl CoA desaturase  n C140CoA   n C141CoA, EC 1.14.19.1
   H+ + NADPH + O2 + Tetradecanoyl-CoA (n-C14:0CoA) -> 2 H2O + NADP+ + Tetradecenoyl-CoA (n-C14:1CoA)  (cytosol)

2. Oleoyl CoA desaturase  n C181CoA   n C182CoA
   H+ + NADPH + O2 + Octadecenoyl-CoA (n-C18:1CoA) -> 2 H2O + NADP+ + Octadecynoyl CoA n C182CoA  (cytosol)

3. Fatty acid  CoA ligase  octadecynoate
   ATP + CoA + Octadecadienoate n C182 <-> AMP + Octadecynoyl CoA n C182CoA + Diphosphate  (cytosol)
   Genes: FAA4 or FAA1 or FAA3

4. Fatty acid  CoA ligase  decanoate   peroxisomal, EC 6.2.1.3
   ATP + CoA + Decanoate (n-C10:0) <-> AMP + Decanoyl-CoA (n-C10:0CoA) + Diphosphate  (peroxisome/glyoxysome)
   Genes: FAA2

5. Fatty acid  CoA ligase  dodecanoate   peroxisomal, EC 6.2.1.3
   ATP + CoA + Dodecanoate (n-C12:0) <-> AMP + Dodecanoyl-CoA (n-C12:0CoA) + Diphosphate  (peroxisome/glyoxysome)
   Genes: FAA2

6. Fatty acid  CoA ligase  tetradecanoate   peroxisomal
   ATP + CoA + Tetradecanoate (n-C14:0) <-> AMP + Diphosphate + Tetradecanoyl-CoA (n-C14:0CoA)  (peroxisome/glyoxysome)
   Genes: FAA2

7. Fatty acid  CoA ligase  tetradecenoate   peroxisomal, EC 6.2.1.3
   ATP + CoA + Tetradecenoate (n-C14:1) <-> AMP + Diphosphate + Tetradecenoyl-CoA (n-C14:1CoA)  (peroxisome/glyoxysome)
   Genes: FAA2

8. Fatty acid  CoA ligase  hexadecanoate   peroxisomal, EC 6.2.1.3
   ATP + CoA + Hexadecanoate (n-C16:0) <-> AMP + Palmitoyl-CoA (n-C16:0CoA) + Diphosphate  (peroxisome/glyoxysome)
   Genes: FAA2

9. Fatty acid  CoA ligase  hexadecenoate   peroxisomal
   ATP + CoA + Hexadecenoate (n-C16:1) <-> AMP + Hexadecenoyl-CoA (n-C16:1CoA) + Diphosphate  (peroxisome/glyoxysome)
   Genes: FAA2

10. Fatty acid  CoA ligase  n C240   peroxisomal
   ATP + CoA + Tetracosanoate n C240 <-> AMP + Diphosphate + Tetracosanoyl CoA n C240CoA  (peroxisome/glyoxysome)
   Genes: FAT1

11. Fatty acid  CoA ligase  n C260   peroxisomal
   ATP + CoA + Hexacosanoate n C260 <-> AMP + Hexacosanoyl CoA n C260CoA + Diphosphate  (peroxisome/glyoxysome)
   Genes: FAT1

12. Fatty acid  CoA ligase  octanoate   peroxisomal, EC 6.2.1.3
   ATP + CoA + Octanoate (n-C8:0) <-> AMP + Octanoyl-CoA (n-C8:0CoA) + Diphosphate  (peroxisome/glyoxysome)
   Genes: FAA2

13. Fatty acid synthase  n C141
   Dodecanoate (n-C12:0) + 4 H+ + Malonyl CoA + 3 NADPH + O2 -> CO2 + CoA + 3 H2O + 3 NADP+ + Tetradecenoate (n-C14:1)  (cytosol)
   Genes: ELO1

14. Acetyl CoA ACP transacylase, EC 2.3.1.-, 2.3.1.179, 2.3.1.180
   Acyl carrier protein + Acetyl-CoA <-> Acetyl-ACP + CoA  (mitochondria)
   Genes: ETR1 and HTD2 and ACP1 and CEM1 and MCT1 and OAR1

15. Fatty acyl ACP synthase  n C80ACP   mitochondrial  lumped reaction
   Acetyl-ACP + 9 H+ + 3 Malonyl-[acyl-carrier protein] + 6 NADPH -> 3 Acyl carrier protein + 3 CO2 + 3 H2O + 6 NADP+ + Octanoyl-ACP (n-C8:0ACP)  (mitochondria)
   Genes: ETR1 and HTD2 and ACP1 and CEM1 and MCT1 and OAR1

16. Fatty acyl ACP synthase  n C100ACP   mitochondrial
   3 H+ + Malonyl-[acyl-carrier protein] + 2 NADPH + Octanoyl-ACP (n-C8:0ACP) -> Acyl carrier protein + CO2 + Decanoyl-ACP (n-C10:0ACP) + H2O + 2 NADP+  (mitochondria)
   Genes: ETR1 and HTD2 and ACP1 and CEM1 and MCT1 and OAR1

17. Fatty acyl ACP synthase  n C120ACP   mitochondrial
   Decanoyl-ACP (n-C10:0ACP) + 3 H+ + Malonyl-[acyl-carrier protein] + 2 NADPH -> Acyl carrier protein + CO2 + Dodecanoyl-ACP (n-C12:0ACP) + H2O + 2 NADP+  (mitochondria)
   Genes: ETR1 and HTD2 and ACP1 and CEM1 and MCT1 and OAR1

18. Fatty acyl ACP synthase  n C140ACP   mitochondrial
   Dodecanoyl-ACP (n-C12:0ACP) + 3 H+ + Malonyl-[acyl-carrier protein] + 2 NADPH -> Acyl carrier protein + CO2 + H2O + Myristoyl-ACP (n-C14:0ACP) + 2 NADP+  (mitochondria)
   Genes: ETR1 and HTD2 and ACP1 and CEM1 and MCT1 and OAR1

19. Fatty acyl ACP synthase  n C160ACP   mitochondrial
   3 H+ + Malonyl-[acyl-carrier protein] + Myristoyl-ACP (n-C14:0ACP) + 2 NADPH -> Acyl carrier protein + CO2 + H2O + 2 NADP+ + Palmitoyl-ACP (n-C16:0ACP)  (mitochondria)
   Genes: ETR1 and HTD2 and ACP1 and CEM1 and MCT1 and OAR1

20. Fatty acyl ACP synthase  n C180ACP   mitochondrial
   3 H+ + Malonyl-[acyl-carrier protein] + 2 NADPH + Palmitoyl-ACP (n-C16:0ACP) -> Acyl carrier protein + CO2 + H2O + 2 NADP+ + Octadecanoyl-ACP (n-C18:0ACP)  (mitochondria)
   Genes: ETR1 and HTD2 and ACP1 and CEM1 and MCT1 and OAR1

21. Fatty acyl ACP synthase  n C181ACP   mitochondrial
   4 H+ + Malonyl-[acyl-carrier protein] + 3 NADPH + O2 + Palmitoyl-ACP (n-C16:0ACP) -> Acyl carrier protein + CO2 + 3 H2O + 3 NADP+ + Cis-octadec-11-enoyl-[acyl-carrier protein] (n-C18:1)  (mitochondria)
   Genes: ETR1 and HTD2 and ACP1 and CEM1 and MCT1 and OAR1

22. Fatty acyl ACP synthase  n C182ACP   mitochondrial
   5 H+ + Malonyl-[acyl-carrier protein] + 4 NADPH + 2 O2 + Palmitoyl-ACP (n-C16:0ACP) -> Acyl carrier protein + CO2 + 5 H2O + 4 NADP+ + Octadecynoyl ACP n C182ACP  (mitochondria)
   Genes: ETR1 and HTD2 and ACP1 and CEM1 and MCT1 and OAR1

23. Fatty acyl ACP synthase  n C161ACP   mitochondrial
   4 H+ + Malonyl-[acyl-carrier protein] + Myristoyl-ACP (n-C14:0ACP) + 3 NADPH + O2 -> Acyl carrier protein + CO2 + 3 H2O + Cis-hexadec-9-enoyl-[acyl-carrier protein] (n-C16:1) + 3 NADP+  (mitochondria)
   Genes: ETR1 and HTD2 and ACP1 and CEM1 and MCT1 and OAR1

24. Fatty acyl ACP synthase  n C141ACP   mitochondrial
   Dodecanoyl-ACP (n-C12:0ACP) + 4 H+ + Malonyl-[acyl-carrier protein] + 3 NADPH + O2 -> Acyl carrier protein + CO2 + 3 H2O + 3 NADP+ + Cis-tetradec-7-enoyl-[acyl-carrier protein] (n-C14:1)  (mitochondria)
   Genes: ETR1 and HTD2 and ACP1 and CEM1 and MCT1 and OAR1

Genes: ETR1, HTD2, ACP1, CEM1, MCT1, OAR1, FAA2, FAA4, FAA1, FAA3, FAT1, ELO1